A KEGG organism pathway
Organism: Yersinia pestis 91001 (biovar Microtus) (Prokaryotes > Bacteria > Enterobacteria > Yersinia)
Genes are placed on KEGG's reference pathway by orthology. The organism may not use every step.

[Reactions]
- Trinitrotoluene => 4-Hydroxylamino-2,6-dinitrotoluene. Trinitrotoluene + 2 NADPH + 2 H+ <=> 4-Hydroxylamino-2,6-dinitrotoluene + 2 NADP+ + H2O (R08014, EC 1.-.-.-). Catalysed by N-ethylmaleimide reductase: nemA2 (YP_2165), nemA1 (YP_0982).
- Trinitrotoluene => 4-Hydroxylamino-2,6-dinitrotoluene. Trinitrotoluene + 2 NADH + 2 H+ <=> 4-Hydroxylamino-2,6-dinitrotoluene + 2 NAD+ + H2O (R08017, EC 1.-.-.-). Catalysed by N-ethylmaleimide reductase: nemA2, nemA1.
- Trinitrotoluene => 2-Hydroxylamino-4,6-dinitrotoluene. Trinitrotoluene + 2 NADH + 2 H+ <=> 2-Hydroxylamino-4,6-dinitrotoluene + 2 NAD+ + H2O (R08042, EC 1.-.-.-). Catalysed by N-ethylmaleimide reductase: nemA2, nemA1.

The pathway described above: Nitrotoluene degradation - Yersinia pestis 91001 (biovar Microtus)
KEGG pathway ypm00633
Class: Metabolism > Xenobiotics biodegradation and metabolism
